One subsystem of KBase model GCF_001705565.1, a genome-scale metabolic model of Xanthomonas fragariae: 29 reactions and 17 genes.
The model file names no subsystems; reactions are grouped by the subsystem or pathway that their identifiers have in BiGG, VMH, KEGG or MetaCyc, so a group may be only a fragment of its pathway.

- H2O [cytosol] + ATP [cytosol] + Cbl [extracellular space] => ADP [cytosol] + Phosphate [cytosol] + H+ [cytosol] + Cbl [cytosol]. Cob(1)alamin transport via ABC system (EC 3.6.3.33), encoded by BER92_RS15150.
- Phosphoenolpyruvate [cytosol] + GLUM [extracellular space] <=> Pyruvate [cytosol] + D-Glucosamine phosphate [cytosol]. D-glucosamine transport via PEP:Pyr PTS, encoded by BER92_RS13705 and BER92_RS12550.
- Phosphoenolpyruvate [cytosol] + D-Fructose [extracellular space] <=> Pyruvate [cytosol] + D-fructose-1-phosphate [cytosol]. D-fructose transport via PEP:Pyr PTS, encoded by BER92_RS12560 and BER92_RS13705 and BER92_RS12550.
- Phosphoenolpyruvate [cytosol] + D-Mannitol [extracellular space] <=> Pyruvate [cytosol] + D-mannitol-1-phosphate [cytosol]. mannitol transport via PEP:Pyr PTS, encoded by BER92_RS13705 and BER92_RS12550.
- Phosphoenolpyruvate [cytosol] + Maltose [extracellular space] <=> Pyruvate [cytosol] + maltose-6-phosphate [cytosol]. maltose transport via PEP:Pyr PTS, encoded by BER92_RS13705 and BER92_RS12550.
- Phosphoenolpyruvate [cytosol] + Sucrose [extracellular space] <=> Pyruvate [cytosol] + 6-Phosphosucrose [cytosol]. sucrose transport via PEP:Pyr PTS, encoded by BER92_RS13705 and BER92_RS12550.
- Phosphoenolpyruvate [cytosol] + Dulcose [extracellular space] <=> Pyruvate [cytosol] + Galactitol 1-phosphate [cytosol]. Galactitol transport via PEP:Pyr PTS, encoded by BER92_RS13705 and BER92_RS12550.
- Phosphoenolpyruvate [cytosol] + N-Acetyl-D-glucosamine [extracellular space] <=> Pyruvate [cytosol] + N-Acetyl-D-glucosamine 6-phosphate [cytosol]. N-Acetyl-D-glucosamine transport via PEP:Pyr PTS, encoded by BER92_RS13705 and BER92_RS12550.
- Phosphoenolpyruvate [cytosol] + Ursin [extracellular space] <=> Pyruvate [cytosol] + Arbutin-6P [cytosol]. arbutin transport via PEP:Pyr PTS, encoded by BER92_RS13705 and BER92_RS12550.
- Phosphoenolpyruvate [cytosol] + Sorbitol [extracellular space] <=> Pyruvate [cytosol] + Sorbitol 6-phosphate [cytosol]. D-sorbitol transport via PEP:Pyr PTS, encoded by BER92_RS13705 and BER92_RS12550.
- Phosphoenolpyruvate [cytosol] + D-Mannose [extracellular space] <=> Pyruvate [cytosol] + D-mannose-6-phosphate [cytosol]. D-mannose transport via PEP:Pyr PTS, encoded by BER92_RS13705 and BER92_RS12550.
- D-Glucose [extracellular space] + Phosphoenolpyruvate [cytosol] <=> Pyruvate [cytosol] + D-glucose-6-phosphate [cytosol]. D-glucose transport via PEP:Pyr PTS, encoded by BER92_RS13705 and BER92_RS12550.
- Phosphoenolpyruvate [cytosol] + TRHL [extracellular space] <=> Pyruvate [cytosol] + Trehalose 6-phosphate [cytosol]. trehalose transport via PEP:Pyr PTS, encoded by BER92_RS13705 and BER92_RS12550.
- L-Glutamate [extracellular space] + Na+ [extracellular space] <=> L-Glutamate [cytosol] + Na+ [cytosol]. Na+/glutamate symport, encoded by BER92_RS16965 and BER92_RS12700.
- H2O [cytosol] + ATP [cytosol] + L-Methionine [extracellular space] => ADP [cytosol] + Phosphate [cytosol] + L-Methionine [cytosol] + H+ [cytosol]. nonpolar-amino-acid-transporting ATPase (EC 3.6.3.22), encoded by BER92_RS15975 and BER92_RS15970.
- Succinate [extracellular space] + 2 H+ [extracellular space] <=> Succinate [cytosol] + 2 H+ [cytosol]. succinate transport via proton symport (2 H), encoded by BER92_RS03235.
- H2O [cytosol] + ATP [cytosol] + Spermidine [extracellular space] => ADP [cytosol] + Phosphate [cytosol] + H+ [cytosol] + Spermidine [cytosol]. spermidine transport via ABC system (EC 3.6.3.31), encoded by BER92_RS07545 and BER92_RS07555 and BER92_RS07550.
- H+ [extracellular space] + Xylose [extracellular space] <=> H+ [cytosol] + Xylose [cytosol]. D-xylose transport in via proton symport, encoded by BER92_RS10860.
- H2O [cytosol] + ATP [cytosol] + D-Methionine [extracellular space] => ADP [cytosol] + Phosphate [cytosol] + H+ [cytosol] + D-Methionine [cytosol]. D-methionine transport via ABC system (EC 7.4.2.j), encoded by BER92_RS15975 and BER92_RS15970.
- H2O [cytosol] + ATP [cytosol] + Putrescine [extracellular space] => ADP [cytosol] + Phosphate [cytosol] + H+ [cytosol] + Putrescine [cytosol]. putrescine transport via ABC system (EC 3.6.3.31), encoded by BER92_RS07545 and BER92_RS07555 and BER92_RS07550.
- H2O [cytosol] + ATP [cytosol] + L-Arabinose [extracellular space] => ADP [cytosol] + Phosphate [cytosol] + H+ [cytosol] + L-Arabinose [cytosol]. L-arabinose transport via ABC system, encoded by BER92_RS11580.
- 2 H+ [extracellular space] + Fumarate [extracellular space] <=> 2 H+ [cytosol] + Fumarate [cytosol]. Fumarate transport via proton symport (2 H), encoded by BER92_RS03235.
- H2O [cytosol] + ATP [cytosol] + Maltose [extracellular space] => ADP [cytosol] + Phosphate [cytosol] + H+ [cytosol] + Maltose [cytosol]. Maltose-ABC transport (EC 3.6.3.18, 3.6.3.19, 3.A.1.1.-), encoded by BER92_RS11580.
- H2O [cytosol] + ATP [cytosol] + BET [extracellular space] => ADP [cytosol] + Phosphate [cytosol] + H+ [cytosol] + BET [cytosol]. Glycine betaine transport via ABC system (EC 3.A.1.12.-), encoded by BER92_RS18725 or BER92_RS18720.
- 2 H+ [extracellular space] + L-Malate [extracellular space] <=> 2 H+ [cytosol] + L-Malate [cytosol]. Malate transport via proton symport (2 H), encoded by BER92_RS03235.
- H2O [cytosol] + ATP [cytosol] + L-Proline [extracellular space] => ADP [cytosol] + Phosphate [cytosol] + H+ [cytosol] + L-Proline [cytosol]. nonpolar-amino-acid-transporting ATPase (EC 3.6.3.22), encoded by BER92_RS18725 or BER92_RS18720.
- Mn2+ [extracellular space] + H+ [extracellular space] => Mn2+ [cytosol] + H+ [cytosol]. manganese transport in via proton symport (EC 2.A.55.-.-), encoded by BER92_RS11745.
- L-Aspartate [extracellular space] + 2 H+ [extracellular space] <=> L-Aspartate [cytosol] + 2 H+ [cytosol]. Aspartate transport via proton symport (2 H), encoded by BER92_RS03235.
- H2O [cytosol] + ATP [cytosol] + D-Glucose [extracellular space] => ADP [cytosol] + Phosphate [cytosol] + D-Glucose [cytosol] + H+ [cytosol]. D-Glucose-ABC transport (EC 7.5.2.-), encoded by BER92_RS11580.

Subsystem: Transport, Inner Membrane